Cardiolipin Biosynthesis CL(14:0/20:2(11Z,14Z)/18:4(6Z,9Z,12Z,15Z)/22:5(4Z,7Z,10Z,13Z,16Z)) (SMP0201757, PW203450)

Organism: Homo sapiens
Category: Metabolite Pathway / Metabolic

Description:
Cardiolipin (CL) is an important component of the inner mitochondrial membrane where it constitutes about 20% of the total lipid composition. It is essential for the optimal function of numerous enzymes that are involved in mitochondrial energy metabolism (Wikipedia). Cardiolipin biosynthesis occurs mainly in the mitochondria, but there also exists an alternative synthesis route for CDP-diacylglycerol that takes place in the endoplasmic reticulum. This second route may supplement this pathway. All membrane-localized enzymes are coloured dark green in the image. First, dihydroxyacetone phosphate (or glycerone phosphate) from glycolysis is used by the cytosolic enzyme glycerol-3-phosphate dehydrogenase [NAD(+)] to synthesize sn-glycerol 3-phosphate. Second, the mitochondrial outer membrane enzyme glycerol-3-phosphate acyltransferase esterifies an acyl-group to the sn-1 position of sn-glycerol 3-phosphate to form 1-acyl-sn-glycerol 3-phosphate (lysophosphatidic acid or LPA). Third, the enzyme 1-acyl-sn-glycerol-3-phosphate acyltransferase converts LPA into phosphatidic acid (PA or 1,2-diacyl-sn-glycerol 3-phosphate) by esterifying an acyl-group to the sn-2 position of the glycerol backbone. PA is then transferred to the inner mitochondrial membrane to continue cardiolipin synthesis. Fourth, magnesium-dependent phosphatidate cytidylyltransferase catalyzes the conversion of PA into CDP-diacylglycerol. Fifth, CDP-diacylglycerol--glycerol-3-phosphate 3-phosphatidyltransferase synthesizes phosphatidylglycerophosphate (PGP). Sixth, phosphatidylglycerophosphatase and protein-tyrosine phosphatase dephosphorylates PGP to form phosphatidylglycerol (PG). Last, cardiolipin synthase catalyzes the synthesis of cardiolipin by transferring a phosphatidyl group from a second CDP-diacylglycerol to PG. It requires a divalent metal cation cofactor.

Reactions among these elements:
1. Dihydroxyacetone phosphate + NADH => Glycerol 3-phosphate + NAD; catalyst: Glycerol-3-phosphate dehydrogenase [NAD(+)], cytoplasmic (GPD1)
2. Tetradecanoyl-CoA  + Glycerol 3-phosphate => Coenzyme A + LysoPA(14:0/0:0); catalyst: Glycerol-3-phosphate acyltransferase (GPAM), glycerol-3-phosphate acyltransferase
3. LysoPA(14:0/0:0) + Eicosadienoyl-CoA => Coenzyme A + PA(14:0/20:2(11Z,14Z)); catalyst: 1-Acyl-sn-glycerol-3-phosphate acyltransferase epsilon

Proteins:
Glycerol-3-phosphate dehydrogenase [NAD(+)], cytoplasmic (GPD1, P21695); 1-Acyl-sn-glycerol-3-phosphate acyltransferase epsilon (AGPAT5, Q9NUQ2); Phosphatidate cytidylyltransferase 2 (CDS2, O95674); CDP-diacylglycerol--glycerol-3-phosphate 3-phosphatidyltransferase, mitochondrial (PGS1, Q32NB8); Phosphatidylglycerophosphatase and protein-tyrosine phosphatase 1 (PTPMT1, Q8WUK0); Cardiolipin synthase (CRLS1, Q9UJA2); Glycerol-3-phosphate acyltransferase

Genes in the diagram:
GPAM

Metabolites:
Coenzyme A; Cytidine monophosphate; Cytidine triphosphate; Dihydroxyacetone phosphate; Eicosadienoyl-CoA; Glycerol 3-phosphate; Hydrogen Ion; LysoPA(14:0/0:0); NAD; NADH; PA(14:0/20:2(11Z,14Z)); PG(16:0/16:0); Phosphate; Pyrophosphate; Tetradecanoyl-CoA ; Water

References:
PMID 16678169, PMID 21173190, PMID 22409430, PMID 16460752, PMID 24549054, PMID 7772607, PMID 14702039, PMID 17974005